Cardiolipin Biosynthesis CL(i-14:0/16:0/i-17:0/23:0) (SMP0235821, PW237566)

Organism: Homo sapiens
Category: Metabolite Pathway / Metabolic

Reactions among these elements
1. Dihydroxyacetone phosphate + NADH => Glycerol 3-phosphate + NAD; catalysed by Glycerol-3-phosphate dehydrogenase [NAD(+)], cytoplasmic (GPD1)
2. Isotetradecanoyl-CoA + Glycerol 3-phosphate => Coenzyme A + LysoPA(i-14:0/0:0); catalysed by Glycerol-3-phosphate acyltransferase (GPAM)

Proteins
Glycerol-3-phosphate dehydrogenase [NAD(+)], cytoplasmic (GPD1, P21695); 1-Acyl-sn-glycerol-3-phosphate acyltransferase epsilon (AGPAT5, Q9NUQ2); Phosphatidate cytidylyltransferase 2 (CDS2, O95674); CDP-diacylglycerol--glycerol-3-phosphate 3-phosphatidyltransferase, mitochondrial (PGS1, Q32NB8); Phosphatidylglycerophosphatase and protein-tyrosine phosphatase 1 (PTPMT1, Q8WUK0); Cardiolipin synthase (CRLS1, Q9UJA2); Glycerol-3-phosphate acyltransferase

Genes in the diagram
GPAM

Metabolites
Coenzyme A; Cytidine monophosphate; Cytidine triphosphate; Dihydroxyacetone phosphate; Glycerol 3-phosphate; Hydrogen Ion; Isotetradecanoyl-CoA; LysoPA(i-14:0/0:0); NAD; NADH; PG(16:0/16:0); Phosphate; Pyrophosphate; Water

Description
Cardiolipin (CL) is an important component of the inner mitochondrial membrane where it constitutes about 20% of the total lipid composition. It is essential for the optimal function of numerous enzymes that are involved in mitochondrial energy metabolism (Wikipedia). Cardiolipin biosynthesis occurs mainly in the mitochondria, but there also exists an alternative synthesis route for CDP-diacylglycerol that takes place in the endoplasmic reticulum. This second route may supplement this pathway. All membrane-localized enzymes are coloured dark green in the image. First, dihydroxyacetone phosphate (or glycerone phosphate) from glycolysis is used by the cytosolic enzyme glycerol-3-phosphate dehydrogenase [NAD(+)] to synthesize sn-glycerol 3-phosphate. Second, the mitochondrial outer membrane enzyme glycerol-3-phosphate acyltransferase esterifies an acyl-group to the sn-1 position of sn-glycerol 3-phosphate to form 1-acyl-sn-glycerol 3-phosphate (lysophosphatidic acid or LPA). Third, the enzyme 1-acyl-sn-glycerol-3-phosphate acyltransferase converts LPA into phosphatidic acid (PA or 1,2-diacyl-sn-glycerol 3-phosphate) by esterifying an acyl-group to the sn-2 position of the glycerol backbone. PA is then transferred to the inner mitochondrial membrane to continue cardiolipin synthesis. Fourth, magnesium-dependent phosphatidate cytidylyltransferase catalyzes the conversion of PA into CDP-diacylglycerol. Fifth, CDP-diacylglycerol--glycerol-3-phosphate 3-phosphatidyltransferase synthesizes phosphatidylglycerophosphate (PGP). Sixth, phosphatidylglycerophosphatase and protein-tyrosine phosphatase dephosphorylates PGP to form phosphatidylglycerol (PG). Last, cardiolipin synthase catalyzes the synthesis of cardiolipin by transferring a phosphatidyl group from a second CDP-diacylglycerol to PG. It requires a divalent metal cation cofactor.

References
PMID 16678169, PMID 21173190, PMID 22409430, PMID 18238778, PMID 16460752, PMID 24549054, PMID 7772607, PMID 14702039, PMID 17974005